Respiration in Klebsiella pneumoniae UHKPC24
Subsystem of AGORA2 Klebsiella pneumoniae UHKPC24, a genome-scale metabolic model of Klebsiella pneumoniae UHKPC24, version 2.01. It holds 29 reactions and 21 genes.
Reactions are grouped by the subsystem they have in other AGORA2 strains.

1. ATP synthase (four protons for one ATP), periplasmatic
   ADP [cytoplasm] + 4 H+ [periplasm] + phosphate [cytoplasm] -> ATP [cytoplasm] + H2O [cytoplasm] + 3 H+ [cytoplasm]

2. cytochrome oxidase bd (ubiquinol-8: 2 protons), periplasmatic
   2 H+ [cytoplasm] + 0.5 O2 [cytoplasm] + Ubiquinol-8 [cytoplasm] -> H2O [cytoplasm] + 2 H+ [periplasm] + Ubiquinone-8 [cytoplasm]

3. formate dehydrogenase (quinone-8: 2 protons), periplasmatic
   Formate [cytoplasm] + 3 H+ [cytoplasm] + Ubiquinone-8 [cytoplasm] -> CO2 [cytoplasm] + 2 H+ [periplasm] + Ubiquinol-8 [cytoplasm]

4. FMNH2-dependent monooxygenase, EC 1.14.14.5
   Reduced FMN + Isethionic acid + O2 -> FMN + glycolaldehyde + H2O + H+ + Sulfite  (cytoplasm)
   Genes: WP_002915347.1 or HK35_RS06425 or WP_002898293.1 or WP_004151832.1 or HK35_RS00850 or HK35_RS03865
   MetaNetX MNXR82815

5. FMNH2-dependent monooxygenase (methanesulfonate), EC 1.14.14.34, 1.14.14.5, 1.14.14.
   Reduced FMN + methanesulfonate + O2 -> formaldehyde + FMN + H2O + H+ + Sulfite  (cytoplasm)
   Genes: WP_002915347.1 or HK35_RS06425 or HK35_RS03865 or WP_004151832.1 or WP_002898293.1 or HK35_RS00850
   MetaNetX MNXR82816

6. FMNH2-dependent monooxygenase (ethanesulfonate)
   ethanesulfonate + Reduced FMN + O2 -> Acetaldehyde + FMN + H2O + H+ + Sulfite  (cytoplasm)
   Genes: HK35_RS06425 or WP_002915347.1 or HK35_RS00850 or WP_002898293.1 or WP_004151832.1 or HK35_RS03865
   MetaNetX MNXR82817

7. FMNH2-dependent monooxygenase (butanesulfonate), EC 1.14.14.5
   butanesulfonate + Reduced FMN + O2 -> Butanal + FMN + H2O + H+ + Sulfite  (cytoplasm)
   Genes: WP_002915347.1 or HK35_RS06425 or HK35_RS00850 or WP_002898293.1 or WP_004151832.1 or HK35_RS03865
   MetaNetX MNXR82818

8. FMN-dependent monooxygenase (hexanesulfonate)
   Reduced FMN + hexanesulfonate + O2 -> FMN + H2O + H+ + hexanal + Sulfite  (cytoplasm)
   Genes: WP_002915347.1 or HK35_RS06425 or WP_002898293.1 or WP_004151832.1 or HK35_RS00850 or HK35_RS03865
   MetaNetX MNXR94327

9. FMNH2-dependent monooxygenase (sulfoacetate)
   Reduced FMN + O2 + sulfoacetate -> FMN + glyoxylate + H2O + H+ + Sulfite  (cytoplasm)
   Genes: WP_002898293.1 or WP_004151832.1 or HK35_RS00850 or HK35_RS03865 or WP_002915347.1 or HK35_RS06425
   MetaNetX MNXR82820

10. Fe2 NAD oxidoreductase
   2 Fe2+ + H+ + NAD+ <-> 2 Fe3+ + NADH  (cytoplasm)
   Genes: HK35_RS14405
   MetaNetX MNXR7459

11. flavin reductase (NAD), EC 1.5.1.36, 1.5.1.41
   H+ + NADH + Riboflavin -> NAD+ + Reduced riboflavin  (cytoplasm)
   Genes: HK35_RS19755
   MetaNetX MNXR82867

12. frdo, EC 1.18.1.2
   Reduced ferredoxin + NADP+ -> Oxidized ferredoxin + H+ + NADPH  (cytoplasm)
   Genes: WP_002898475.1 or WP_002922904.1 or HK35_RS09995

13. hydrogenase (ubiquinone-8: 2 protons), periplasmatic
   Hydrogen [cytoplasm] + 2 H+ [cytoplasm] + Ubiquinone-8 [cytoplasm] -> 2 H+ [periplasm] + Ubiquinol-8 [cytoplasm]

14. NADH dehydrogenase (ubiquinone-8 ), EC 1.6.5.3
   H+ + NADH + Ubiquinone-8 -> NAD+ + Ubiquinol-8  (cytoplasm)
   Genes: WP_002900778.1 or HK35_RS11575
   MetaNetX MNXR83430

15. NADH dehydrogenase (ubiquinone-8 & 3.5 protons), periplasmatic
   4.5 H+ [cytoplasm] + NADH [cytoplasm] + Ubiquinone-8 [cytoplasm] -> 3.5 H+ [periplasm] + NAD+ [cytoplasm] + Ubiquinol-8 [cytoplasm]

16. Nitrate reductase (Ubiquinol-8), periplasmatic
   2 H+ [cytoplasm] + Nitrate [cytoplasm] + Ubiquinol-8 [cytoplasm] -> H2O [cytoplasm] + 2 H+ [periplasm] + Nitrite [cytoplasm] + Ubiquinone-8 [cytoplasm]

17. nitrite Reductase (NADH), EC 1.7.1.15
   5 H+ + 3 NADH + Nitrite -> 2 H2O + 3 NAD+ + Ammonium  (cytoplasm)
   Genes: HK35_RS13645 and HK35_RS23405 and (HK35_RS23400 or HK35_RS0126985)
   MetaNetX MNXR83471

18. Nitrite reductase (NADP), EC 1.7.1.4
   5 H+ + 3 NADPH + Nitrite -> 2 H2O + 3 NADP+ + Ammonium  (cytoplasm)
   Genes: HK35_RS0126985 or HK35_RS23400 or HK35_RS23405
   MetaNetX MNXR83472

19. sn-glycerol 3-phosphate:quinone oxidoreductase
   Glycerol 3-phosphate + Chinone <-> Dihydroxyacetone phosphate + Hydroquinone  (cytoplasm)
   Genes: WP_002920554.1

20. cytochrome oxidase bd (menaquinol-8: 2 protons), periplasmatic
   2 H+ [cytoplasm] + Menaquinol 8 [cytoplasm] + 0.5 O2 [cytoplasm] -> H2O [cytoplasm] + 2 H+ [periplasm] + Menaquinone 8 [cytoplasm]

21. NADH dehydrogenase (menaquinone-8 & 0 protons), EC 1.6.5.3
   H+ + Menaquinone 8 + NADH -> Menaquinol 8 + NAD+  (cytoplasm)
   Genes: HK35_RS11575 or WP_002900778.1
   MetaNetX MNXR83428

22. Dimethyl sulfoxide reductase (Menaquinol 8), EC 1.8.5.3
   Dimethyl sulfoxide + Menaquinol 8 -> Dimethyl sulfide + H2O + Menaquinone 8  (cytoplasm)
   Genes: unknown gene and HK35_RS13230 and (HK35_RS10725 or HK35_RS10720)
   MetaNetX MNXR26703

23. NADH dehydrogenase (menaquinone-8 & 2 protons), periplasmatic
   3 H+ [cytoplasm] + Menaquinone 8 [cytoplasm] + NADH [cytoplasm] -> 2 H+ [periplasm] + Menaquinol 8 [cytoplasm] + NAD+ [cytoplasm]

24. Nitrate reductase (Menaquinol-8), periplasmatic
   2 H+ [cytoplasm] + Menaquinol 8 [cytoplasm] + Nitrate [cytoplasm] -> H2O [cytoplasm] + 2 H+ [periplasm] + Menaquinone 8 [cytoplasm] + Nitrite [cytoplasm]

25. Trimethylamine N-oxide reductase (menaquinol 8), EC 1.6.6.9
   H+ + Menaquinol 8 + Trimethylamine N-oxide -> H2O + Menaquinone 8 + trimethylamine  (cytoplasm)
   Genes: HK35_RS13230 and unknown gene and (HK35_RS10725 or HK35_RS10720)
   MetaNetX MNXR26708

26. Dimethyl sulfoxide reductase (Demethylmenaquinol 8), EC 1.8.5.3
   2-Demethylmenaquinol 8 + Dimethyl sulfoxide -> 2-Demethylmenaquinone 8 + Dimethyl sulfide + H2O  (cytoplasm)
   Genes: unknown gene and HK35_RS13230 and (HK35_RS10720 or HK35_RS10725)
   MetaNetX MNXR26772

27. NADH dehydrogenase (demethylmenaquinone-8 & 2.8 protons), periplasmatic
   2-Demethylmenaquinone 8 [cytoplasm] + 3.8 H+ [cytoplasm] + NADH [cytoplasm] -> 2-Demethylmenaquinol 8 [cytoplasm] + 2.8 H+ [periplasm] + NAD+ [cytoplasm]

28. Trimethylamine N-oxide reductase (demethylmenaquinol 8), EC 1.6.6.9
   2-Demethylmenaquinol 8 + H+ + Trimethylamine N-oxide -> 2-Demethylmenaquinone 8 + H2O + trimethylamine  (cytoplasm)
   Genes: HK35_RS13230 and unknown gene and (HK35_RS10725 or HK35_RS10720)
   MetaNetX MNXR26771

29. NADH dehydrogenase (demethylmenaquinone-8 & 0 protons), EC 1.6.5.3
   2-Demethylmenaquinone 8 + H+ + NADH -> 2-Demethylmenaquinol 8 + NAD+  (cytoplasm)
   Genes: HK35_RS11575 or WP_002900778.1
   MetaNetX MNXR26765